A KEGG organism pathway
Organism: Streptococcus pyogenes NZ131 (serotype M49) (Prokaryotes > Bacteria > Bacilli > Streptococcus)
Genes are placed on KEGG's reference pathway by orthology. The organism may not use every step.

Reactions
D-Fructose 6-phosphate <=> D-Mannose 6-phosphate. D-Mannose 6-phosphate <=> D-Fructose 6-phosphate (R00772, EC 5.3.1.8). Catalysed by mannose-6-phosphate isomerase: pmi (Spy49_1412c).
D-Fructose => D-Fructose 6-phosphate. ATP + D-Fructose <=> ADP + D-Fructose 6-phosphate (R00760, EC 2.7.1.4). Catalysed by fructokinase: scrK (Spy49_1413c).
D-Fructose 6-phosphate => D-Fructose 1,6-bisphosphate. ATP + D-Fructose 6-phosphate <=> ADP + D-Fructose 1,6-bisphosphate (R00756, EC 2.7.1.11). Catalysed by 6-phosphofructokinase 1: pfk (Spy49_1018c).
D-Fructose 1,6-bisphosphate <=> D-Glyceraldehyde 3-phosphate. D-Fructose 1,6-bisphosphate <=> Glycerone phosphate + D-Glyceraldehyde 3-phosphate (R01068, EC 4.1.2.13). Catalysed by fructose-bisphosphate aldolase, class II: fba (Spy49_1559c).
D-Glyceraldehyde 3-phosphate <=> Glycerone phosphate (R01015, EC 5.3.1.1). Catalysed by triosephosphate isomerase (TIM): tpi (Spy49_0516).
D-Fructose 1-phosphate <=> Glycerone phosphate + D-Glyceraldehyde (R02568, EC 4.1.2.13). Catalysed by fructose-bisphosphate aldolase, class II: fba.
D-Fructose 1-phosphate => D-Fructose 1,6-bisphosphate. ATP + D-Fructose 1-phosphate <=> ADP + D-Fructose 1,6-bisphosphate (R13203, EC 2.7.1.56). Catalysed by 1-phosphofructokinase: fruK (Spy49_0673).
D-Fructose => D-Fructose 1-phosphate. Protein N(pi)-phospho-L-histidine + D-Fructose <=> Protein histidine + D-Fructose 1-phosphate (R03232, EC 2.7.1.202). Catalysed by fructose PTS system EIIA component: fruA (Spy49_0674).
D-Mannose => D-Mannose 6-phosphate. Protein N(pi)-phospho-L-histidine + D-Mannose <=> Protein histidine + D-Mannose 6-phosphate (R02630, EC 2.7.1.191). Catalysed by mannose PTS system EIIA component: Spy49_0833, manL (Spy49_1354); mannose PTS system EIIC component: Spy49_0835, manM (Spy49_1355); mannose PTS system EIID component: Spy49_0836, manN (Spy49_1356).

The pathway described above: Fructose and mannose metabolism - Streptococcus pyogenes NZ131 (serotype M49)
KEGG pathway soz00051
Class: Metabolism > Carbohydrate metabolism
